AGORA2 Lactobacillus agilis DSM 20509: Unassigned
Organism: Lactobacillus agilis DSM 20509
3 reactions and 2 genes.
Reactions are grouped by the subsystem they have in other AGORA2 strains.

- ATP + D-glycerate => 3-Phospho-D-glycerate + ADP + H+ in the cytoplasm. ATP:(R)-Glycerate 3-Phosphotransferase Ec:2.7.1.31, encoded by FC14_RS00290.
- Isocitrate + NADP+ <=> oxalatosuccinate(3-) + H+ + NADPH in the cytoplasm. Isocitrate:NADP+ Oxidoreductase (Decarboxylating) Ec:1.1.1.42, encoded by FC14_RS00635.
- oxalatosuccinate(3-) + H+ => 2-Oxoglutarate + CO2 in the cytoplasm. Oxalosuccinate:NADP+ Oxidoreductase (Decarboxylating) Ec:1.1.1.42, encoded by FC14_RS00635.